BT (cumbof/muODE): phosphatidylethanolamine biosynthesis I
Organism: an organism or community that the file does not name
17 reactions and 1 gene.

1. Phsophatidyl-L-serine carboxy-lyase (rxn06090_c0), EC 4.1.1.65
   H+ + ps_BS -> CO2 + Phosphatidylethanolamine  (cytosol)
   Genes: CP092641_1_91

2. Phosphatidylserine decarboxylase (n-C12:0) (rxn09197_c0), EC 4.1.1.65
   2 H+ + phosphatidylserine didodecanoyl -> CO2 + phosphatidylethanolamine didodecanoyl  (cytosol)
   Genes: CP092641_1_91

3. Phosphatidylserine decarboxylase (n-C14:0) (rxn09198_c0), EC 4.1.1.65
   2 H+ + phosphatidylserine ditetradecanoyl -> CO2 + phosphatidylethanolamine ditetradecanoyl  (cytosol)
   Genes: CP092641_1_91

4. Phosphatidylserine decarboxylase (n-C14:1) (rxn09199_c0), EC 4.1.1.65
   2 H+ + phosphatidylserine ditetradec-7-enoyl -> CO2 + phosphatidylethanolamine ditetradec-7-enoyl  (cytosol)
   Genes: CP092641_1_91

5. Phosphatidylserine decarboxylase (n-C16:0) (rxn09200_c0), EC 4.1.1.65
   2 H+ + phosphatidylserine dihexadecanoyl -> CO2 + phosphatidylethanolamine dihexadecanoyl  (cytosol)
   Genes: CP092641_1_91

6. Phosphatidylserine decarboxylase (n-C16:1) (rxn09201_c0), EC 4.1.1.65
   2 H+ + phosphatidylserine dihexadec-9-enoyl -> CO2 + phosphatidylethanolamine dihexadec-9enoyl  (cytosol)
   Genes: CP092641_1_91

7. Phosphatidylserine decarboxylase (n-C18:0) (rxn09202_c0), EC 4.1.1.65
   2 H+ + phosphatidylserine dioctadecanoyl -> CO2 + phosphatidylethanolamine dioctadecanoyl  (cytosol)
   Genes: CP092641_1_91

8. Phosphatidylserine decarboxylase (n-C18:1) (rxn09203_c0), EC 4.1.1.65
   2 H+ + phosphatidylserine dioctadec-11-enoyl -> CO2 + phosphatidylethanolamine dioctadec-11-enoyl  (cytosol)
   Genes: CP092641_1_91

9. Phosphatidylserine decarboxylase (Ecoli) (rxn10110_c0), EC 4.1.1.65
   H+ + phosphatidylserine (Ecoli) -> CO2 + Phosphatidylethanolamine (Ecoli)  (cytosol)
   Genes: CP092641_1_91

10. isoheptadecanoyl-phosphatidylserine decarboxylase (rxn10232_c0), EC 4.1.1.65
   2 H+ + Diisoheptadecanoylphosphatidylserine <-> CO2 + Diisoheptadecanoylphosphatidylethanolamine  (cytosol)
   Genes: CP092641_1_91

11. anteisoheptadecanoyl-phosphatidylserine decarboxylase (rxn10233_c0), EC 4.1.1.65
   2 H+ + Dianteisoheptadecanoylphosphatidylserine <-> CO2 + Dianteisoheptadecanoylphosphatidylethanolamine  (cytosol)
   Genes: CP092641_1_91

12. isotetradecanoyl-phosphatidylserine decarboxylase (rxn10234_c0), EC 4.1.1.65
   2 H+ + Diisotetradecanoylphosphatidylserine <-> CO2 + Diisotetradecanoylphosphatidylethanolamine  (cytosol)
   Genes: CP092641_1_91

13. isopentadecanoyl-phosphatidylserine decarboxylase (rxn10235_c0), EC 4.1.1.65
   2 H+ + Diisopentadecanoylphosphatidylserine <-> CO2 + Diisopentadecanoylphosphatidylethanolamine  (cytosol)
   Genes: CP092641_1_91

14. anteisopentadecanoyl-phosphatidylserine decarboxylase (rxn10236_c0), EC 4.1.1.65
   2 H+ + Dianteisopentadecanoylphosphatidylserine <-> CO2 + Dianteisopentadecanoylphosphatidylethanolamine  (cytosol)
   Genes: CP092641_1_91

15. isohexadecanoyl-phosphatidylserine decarboxylase (rxn10237_c0), EC 4.1.1.65
   2 H+ + Diisohexadecanoylphosphatidylserine <-> CO2 + Diisohexadecanoylphosphatidylethanolamine  (cytosol)
   Genes: CP092641_1_91

16. archaetidylserine decarboxylase (rxn10440_c0), EC 4.1.1.65
   H+ + 2,3-O-phytanyl-sn-glycero-1-phosphoserine -> CO2 + 2,3-O-phytanyl-sn-glycero-1-phosphoethanolamine  (cytosol)
   Genes: CP092641_1_91

17. hydroxyarchaetidylserine decarboxylase (rxn10553_c0), EC 4.1.1.65
   H+ + 2-O-(3’-hydroxy)phytanyl-3-O-phytanyl-sn-glycero-l-phosphoserine -> CO2 + 2-O-(3’-hydroxy)phytanyl-3-O-phytanyl-sn-glycero-l-phosphoethanolamine  (cytosol)
   Genes: CP092641_1_91